Lactobacillus mali KCTC 3596 = DSM 20444 (Tjmoutinho/Lactobacillus): Carbon fixation in photosynthetic organisms
Organism: Liquorilactobacillus mali KCTC 3596 = DSM 20444
4 reactions and 4 genes.
The model file names no subsystems; reactions are grouped by the subsystem or pathway that their identifiers have in BiGG, VMH, KEGG or MetaCyc, so a group may be only a fragment of its pathway.

reaction | equation | compartment | EC | gene rule | PMID
rxn01334_c: Sedoheptulose 1,7-bisphosphate D-glyceraldehyde-3-phosphate-lyase | Sedoheptulose 1,7-bisphosphate ⇌ Glycerone-phosphate + D-Erythrose4-phosphate | cytosol | 4.1.2.-, 4.1.2.13 | 1046596_._6_._peg_._491 | -
rxn00785_c: D-Fructose 6-phosphate:D-glyceraldehyde-3-phosphate glycolaldehyde transferase | D-fructose-6-phosphate + Glyceraldehyde3-phosphate ⇌ D-Xylulose5-phosphate + D-Erythrose4-phosphate | cytosol | 2.2.1.1 | 1046596_._6_._peg_._731 | -
rxn01345_c: Sedoheptulose 1,7-bisphosphate 1-phosphohydrolase | H2O + Sedoheptulose 1,7-bisphosphate → Phosphate + Sedoheptulose7-phosphate | cytosol | 3.1.3.11, 3.1.3.37 | 1046596_._6_._peg_._506 | -
rxn00548_c: D-fructose-6-phosphate D-erythrose-4-phosphate-lyase (adding phosphate; acetyl-phosphate-forming) | Phosphate + D-fructose-6-phosphate → H2O + Acetylphosphate + D-Erythrose4-phosphate | cytosol | 4.1.2.22 | 1046596_._6_._peg_._184 | -